Lysine metabolism in Clostridium clostridioforme 90A8
Subsystem of AGORA2 Clostridium clostridioforme 90A8, a genome-scale metabolic model of Clostridium clostridioforme 90A8, version 2.01. It holds 18 reactions and 30 genes.

reaction | equation | compartment | EC | gene rule | PMID
Lysine biosynthesis AAA pathway 2/AcetylCoA to Lysine | N2-Acetyl-L-aminoadipyl-delta-phosphate + NADPH => N2-Acetyl-L-aminoadipate semialdehyde + NADP+ + phosphate | cytosol | - | WP_002595653.1 or HMPREF1090_RS25100 | -
Acetyl-L,L-diaminopimelate aminotransferase | 2-Oxoglutarate + N6-Acetyl-LL-2,6-diaminoheptanedioate <=> N Acetyl L 2 amino 6 oxopimelate + L-glutamate | cytosol | 2.6.1.- | 999408.3.1046.peg or 999408.3.1102.peg or 999408.3.1529.peg or 999408.3.201.peg or 999408.3.4224.peg or 999408.3.5833.peg | -
L,L-diaminopimelate aminotransferase | LL-2,6-Diaminoheptanedioate + 2-Oxoglutarate <=> L-glutamate + H2O + H+ + 2,3,4,5-Tetrahydrodipicolinate | cytosol | 2.6.1.83 | HMPREF1090_RS04650 | -
4-hydroxy-tetrahydrodipicolinate reductase | 4-hydroxy-tetrahydrodipicolinate + H+ + NADH <=> H2O + NAD+ + 2,3,4,5-Tetrahydrodipicolinate | cytosol | - | 999408.3.1883.peg | -
2,3,4,5-Tetrahydrodipicolinate:NAD+ oxidoreductase | NAD+ + 2,3,4,5-Tetrahydrodipicolinate <=> 2,3-Dihydrodipicolinate + H+ + NADH | cytosol | - | WP_002587647.1 | -
dihydrodipicolinate reductase (NADPH) | 2,3-Dihydrodipicolinate + H+ + NADPH => NADP+ + 2,3,4,5-Tetrahydrodipicolinate | cytosol | 1.3.1.26 | WP_002587647.1 | -
N2-(D-1-carboxylethyl)-L-lysine:NADP+ oxidoreductase (L-lysine-forming) | H2O + Lysopine + NADP+ <=> H+ + L-lysine + NADPH + Pyruvate | cytosol | - | WP_002593241.1 or HMPREF1090_RS01355 | -
L-Lysine:NAD+ 6-oxidoreductase (deaminating) | H2O + L-lysine + NAD+ <=> L-allysine + H+ + NADH + Ammonium | cytosol | - | WP_002586209.1 | -
Lysine 2,3-aminomutase (EC 5.4.3.2) | L-lysine <=> (3S)-3,6-Diaminohexanoate | cytosol | 5.4.3.2 | HMPREF1090_RS20680 | -
lysine decarboxylase | H+ + L-lysine => 1,5-Diaminopentane + CO2 | cytosol | 4.1.1.18 | HMPREF1090_RS10105 | -
4-hydroxy-tetrahydrodipicolinate synthase | L-Aspartate 4-semialdehyde + Pyruvate <=> 4-hydroxy-tetrahydrodipicolinate + H2O + H+ | cytosol | - | 999408.3.1884.peg or 999408.3.2148.peg or 999408.3.3081.peg or 999408.3.3428.peg | -
2,5-Diaminohexanoate:NADP+ oxidoreductase (deaminating) | 2,5-Diaminohexanoate + H2O + NADP+ <=> 2-Amino-5-oxohexanoate + H+ + NADPH + Ammonium | cytosol | - | WP_002587582.1 | -
2,5-Diaminohexanoate:NAD+ oxidoreductase (deaminating) | 2,5-Diaminohexanoate + H2O + NAD+ <=> 2-Amino-5-oxohexanoate + H+ + NADH + Ammonium | cytosol | - | WP_002587582.1 | -
N-acetyl-L,L-diaminopimelate deacetylase | H2O + N6-Acetyl-LL-2,6-diaminoheptanedioate <=> LL-2,6-Diaminoheptanedioate + Acetate | cytosol | 3.5.1.47 | 999408.3.3710_17.peg or 999408.3.3714_17.peg | -
diaminopimelate epimerase | LL-2,6-Diaminoheptanedioate <=> meso-2,6-Diaminoheptanedioate | cytosol | 5.1.1.7 | 999408.3.5068.peg | -
diaminopimelate decarboxylase | meso-2,6-Diaminoheptanedioate + H+ => CO2 + L-lysine | cytosol | 4.1.1.20 | WP_002593240.1 or HMPREF1090_RS01350 or HMPREF1090_RS11775 or WP_002586767.1 | -
L-2-Amino-6-oxopimelate conversion to 2,3,4,5-Tetrahydrodipicolinate (spontaneous) | L-2-Amino-6-oxopimelate => H2O + H+ + 2,3,4,5-Tetrahydrodipicolinate | cytosol | - | 999408.3.3715_12.peg | -
rxn01421 | 2-oxoadipate(2-) + NAD+ + Ammonium <=> 2-aminomuconate(2-) + H2O + H+ + NADH | cytosol | - | WP_002583630.1 | -

Genes: HMPREF1090_RS04650, 999408.3.1883.peg, 999408.3.1884.peg, 999408.3.2148.peg, 999408.3.3081.peg, 999408.3.3428.peg, WP_002595653.1, HMPREF1090_RS25100, 999408.3.1046.peg, 999408.3.1102.peg, 999408.3.1529.peg, 999408.3.201.peg, 999408.3.4224.peg, 999408.3.5833.peg, WP_002593241.1, HMPREF1090_RS01355, WP_002587582.1, 999408.3.3710_17.peg, 999408.3.3714_17.peg, WP_002593240.1, HMPREF1090_RS01350, HMPREF1090_RS11775, WP_002586767.1, 999408.3.5068.peg, WP_002587647.1, 999408.3.3715_12.peg, WP_002586209.1, HMPREF1090_RS20680, HMPREF1090_RS10105, WP_002583630.1